Pentose phosphate pathway in an organism or community that the file does not name
Subsystem of EhellemSwiss (maureencarey/paradigm), a genome-scale metabolic model of an organism or community that the file does not name. It holds 8 reactions and 7 genes.
The model file names no subsystems; reactions are grouped by the subsystem or pathway that their identifiers have in BiGG, VMH, KEGG or MetaCyc, so a group may be only a fragment of its pathway.

reaction | equation | compartment | EC | gene rule | PMID
RPI: Ribose-5-phosphate isomerase | Alpha-D-Ribose 5-phosphate -> D-Ribulose 5-phosphate | cytosol | 5.3.1.6 | KMI_100070-t26_1-p1 | -
RPE: Ribulose 5-phosphate 3-epimerase | D-Ribulose 5-phosphate -> D-Xylulose 5-phosphate | cytosol | 5.1.3.1 | KMI_060950-t26_1-p1 | -
TKT1: Transketolase | Alpha-D-Ribose 5-phosphate + D-Xylulose 5-phosphate -> Glyceraldehyde 3-phosphate + Sedoheptulose 7-phosphate | cytosol | 2.2.1.1 | KMI_041070-t26_1-p1 or KMI_060020-t26_1-p1 | -
PFK_3: Phosphofructokinase (s7p) | ATP + Sedoheptulose 7-phosphate -> ADP + H+ + Sedoheptulose 1,7-bisphosphate | cytosol | 2.7.1.11 | (KMI_030570-t26_1-p1 and KMI_030570-t26_1-p1) or KMI_030570-t26_1-p1 | -
TKT2: Transketolase | D-Erythrose 4-phosphate + D-Xylulose 5-phosphate -> D-Fructose 6-phosphate + Glyceraldehyde 3-phosphate | cytosol | 2.2.1.1 | KMI_041070-t26_1-p1 or KMI_060020-t26_1-p1 | -
RPEc: Ribulose 5-Phosphate 3-Epimerase | 2 D-Ribulose 5-phosphate -> 2 D-Xylulose 5-phosphate | cytosol | - | - | -
G6PDH2r: Glucose 6-phosphate dehydrogenase | D-Glucose 6-phosphate + Nicotinamide adenine dinucleotide phosphate -> 6-phospho-D-glucono-1,5-lactone + H+ + Nicotinamide adenine dinucleotide phosphate - reduced | cytosol | 1.1.1.49, 1.1.1.363 | KMI_081790-t26_1-p1 | -
GND: Phosphogluconate dehydrogenase | 6-Phospho-D-gluconate + Nicotinamide adenine dinucleotide phosphate -> CO2 + Nicotinamide adenine dinucleotide phosphate - reduced + D-Ribulose 5-phosphate | cytosol | 1.1.1.44, 1.1.1.351 | KMI_050860-t26_1-p1 | -